One subsystem of minimal_trustworthy_baseline updatedv3.1 (G51-G56 integrated) (nk17111025-hub/ATCC23270-GEM), a genome-scale metabolic model of an organism or community that the file does not name: 3 reactions.
The model file names no subsystems; reactions are grouped by the subsystem or pathway that their identifiers have in BiGG, VMH, KEGG or MetaCyc, so a group may be only a fragment of its pathway.

1. phosphoglycerate dehydrogenase, EC 1.1.1.95
   NAD + D-Glycerate_3-phosphate <=> H+ + NADH + 3-Phosphohydroxypyruvate  (cytoplasm)

2. phosphoserine transaminase, EC 2.6.1.52
   2-Oxoglutarate + O-Phospho-L-serine <=> L-Glutamate + 3-Phosphohydroxypyruvate  (cytoplasm)

3. phosphoserine phosphatase (L-serine), EC 3.1.3.3
   H2O + O-Phospho-L-serine => Orthophosphate + L-Serine  (cytoplasm)

Subsystem: Glycine and Serine Metabolism